Fatty Acid Degradation in Gardnerella vaginalis
Subsystem of 2702.503 (emmamglass/bacterialvaginosis_interactions), a genome-scale metabolic model of Gardnerella vaginalis. It holds 3 reactions and 2 genes.
The model file names no subsystems; reactions are grouped by the subsystem or pathway that their identifiers have in BiGG, VMH, KEGG or MetaCyc, so a group may be only a fragment of its pathway.
Identifiers like gvg:HMPREF0421_20841 are KEGG genes, often of other species, which seem to stand in for this genome's matching genes.

reaction | equation | compartment | EC | gene rule | PMID
rxn05871_c: primary_alcohol:NAD+ oxidoreductase | 1-Alcohol + NAD ⇌ RCHO + NADH + H+ | cytosol | 1.1.1.1, 1.1.1.71 | gvg:HMPREF0421_20841 | -
rxn31210_c: Acetyl-Coa C-Acyltransferase, Putative / 3-Ketoacyl-Coa Thiolase, Putative | 2 Acetyl-CoA ⇌ CoA + Acetoacetyl-CoA | cytosol | 2.3.1.9 | gva:HMPREF0424_0362 | -
rxn01247_c: Palmitaldehyde:NAD+ oxidoreductase | H2O + NAD + Hexadecanal ⇌ NADH + 2 H+ + Palmitate | cytosol | 1.2.1.48 | - | -